Cardiolipin Biosynthesis CL(22:5(7Z,10Z,13Z,16Z,19Z)/14:0/20:3(11Z,14Z,17Z)/16:1(9Z)) (SMP0229854)

Organism: Homo sapiens
Category: Metabolite Pathway / Metabolic

Description:
Cardiolipin (CL) is an important component of the inner mitochondrial membrane where it constitutes about 20% of the total lipid composition. It is essential for the optimal function of numerous enzymes that are involved in mitochondrial energy metabolism (Wikipedia). Cardiolipin biosynthesis occurs mainly in the mitochondria, but there also exists an alternative synthesis route for CDP-diacylglycerol that takes place in the endoplasmic reticulum. This second route may supplement this pathway. All membrane-localized enzymes are coloured dark green in the image. First, dihydroxyacetone phosphate (or glycerone phosphate) from glycolysis is used by the cytosolic enzyme glycerol-3-phosphate dehydrogenase [NAD(+)] to synthesize sn-glycerol 3-phosphate. Second, the mitochondrial outer membrane enzyme glycerol-3-phosphate acyltransferase esterifies an acyl-group to the sn-1 position of sn-glycerol 3-phosphate to form 1-acyl-sn-glycerol 3-phosphate (lysophosphatidic acid or LPA). Third, the enzyme 1-acyl-sn-glycerol-3-phosphate acyltransferase converts LPA into phosphatidic acid (PA or 1,2-diacyl-sn-glycerol 3-phosphate) by esterifying an acyl-group to the sn-2 position of the glycerol backbone. PA is then transferred to the inner mitochondrial membrane to continue cardiolipin synthesis. Fourth, magnesium-dependent phosphatidate cytidylyltransferase catalyzes the conversion of PA into CDP-diacylglycerol. Fifth, CDP-diacylglycerol--glycerol-3-phosphate 3-phosphatidyltransferase synthesizes phosphatidylglycerophosphate (PGP). Sixth, phosphatidylglycerophosphatase and protein-tyrosine phosphatase dephosphorylates PGP to form phosphatidylglycerol (PG). Last, cardiolipin synthase catalyzes the synthesis of cardiolipin by transferring a phosphatidyl group from a second CDP-diacylglycerol to PG. It requires a divalent metal cation cofactor.

Reactions among these elements:
1. Dihydroxyacetone phosphate + NADH => Glycerol 3-phosphate + NAD; catalysed by Glycerol-3-phosphate dehydrogenase [NAD(+)], cytoplasmic (GPD1)
2. Clupanodonoyl-CoA + Glycerol 3-phosphate => Coenzyme A + LysoPA(22:5(7Z,10Z,13Z,16Z,19Z)/0:0); catalysed by Glycerol-3-phosphate acyltransferase (GPAM)

Proteins:
Glycerol-3-phosphate dehydrogenase [NAD(+)], cytoplasmic (GPD1, P21695); 1-Acyl-sn-glycerol-3-phosphate acyltransferase epsilon (AGPAT5, Q9NUQ2); Phosphatidate cytidylyltransferase 2 (CDS2, O95674); CDP-diacylglycerol--glycerol-3-phosphate 3-phosphatidyltransferase, mitochondrial (PGS1, Q32NB8); Phosphatidylglycerophosphatase and protein-tyrosine phosphatase 1 (PTPMT1, Q8WUK0); Cardiolipin synthase (CRLS1, Q9UJA2); Glycerol-3-phosphate acyltransferase

Genes in the diagram:
GPAM

Metabolites:
Clupanodonoyl-CoA; Coenzyme A; Cytidine monophosphate; Cytidine triphosphate; Dihydroxyacetone phosphate; Glycerol 3-phosphate; Hydrogen Ion; LysoPA(22:5(7Z,10Z,13Z,16Z,19Z)/0:0); NAD; NADH; PA(22:5(7Z,10Z,13Z,16Z,19Z)/14:0); PG(16:0/16:0); Phosphate; Pyrophosphate; Tetradecanoyl-CoA ; Water

References:
PMID 16678169, PMID 21173190, PMID 22409430, PMID 16460752, PMID 24549054, PMID 7772607, PMID 14702039, PMID 17974005